One subsystem of MAG4 (Sahak212/metabolic_models), a genome-scale metabolic model of an organism or community that the file does not name: 3 reactions and 1 gene.

- UDP-glucose <-> UDP-galactose in the cytosol. UDPglucose 4-epimerase (EC 5.1.3.2), encoded by contig_1_45110_44127.
- UDP-N-acetylglucosamine <-> UDP-N-acetyl-D-galactosamine in the cytosol. UDP-N-acetyl-D-glucosamine 4-epimerase (EC 5.1.3.2), encoded by contig_1_45110_44127.
- dTDPglucose <-> dTDP-galactose in the cytosol. dTDPglucose 4-epimerase (EC 5.1.3.2), encoded by contig_1_45110_44127.

Subsystem: mycolyl-arabinogalactan-peptidoglycan complex biosynthesis